Exchange/demand reaction in Bacillus wiedmannii BAG6X1 1
Subsystem of AGORA2 Bacillus wiedmannii BAG6X1 1, a genome-scale metabolic model of Bacillus wiedmannii BAG6X1 1, version 2.01. It holds 193 reactions and 121 genes.

1. Demand for ATP, Cytosolic (DM_atp_c_)
   ATP + H2O → ADP + H+ + phosphate  (cytosol)

2. DNA replication (dreplication)
   → DNA replication  (cytosol)
   Genes: (Bacillus_wiedmannii_BAG6X1_1__.RAST.CDS.5238 or Bacillus_wiedmannii_BAG6X1_1__.RAST.CDS.2201) and Bacillus_wiedmannii_BAG6X1_1__.RAST.CDS.4289 and Bacillus_wiedmannii_BAG6X1_1__.RAST.CDS.4316 and Bacillus_wiedmannii_BAG6X1_1__.RAST.CDS.5242 and unknown gene and Bacillus_wiedmannii_BAG6X1_1__.RAST.CDS.5807 and (Bacillus_wiedmannii_BAG6X1_1__.RAST.CDS.5237 or Bacillus_wiedmannii_BAG6X1_1__.RAST.CDS.2258) and Bacillus_wiedmannii_BAG6X1_1__.RAST.CDS.4038 and Bacillus_wiedmannii_BAG6X1_1__.RAST.CDS.5438 and Bacillus_wiedmannii_BAG6X1_1__.RAST.CDS.5439 and Bacillus_wiedmannii_BAG6X1_1__.RAST.CDS.3763 and Bacillus_wiedmannii_BAG6X1_1__.RAST.CDS.4008 and Bacillus_wiedmannii_BAG6X1_1__.RAST.CDS.5256 and (Bacillus_wiedmannii_BAG6X1_1__.RAST.CDS.1671 or Bacillus_wiedmannii_BAG6X1_1__.RAST.CDS.3192 or Bacillus_wiedmannii_BAG6X1_1__.RAST.CDS.5221) and Bacillus_wiedmannii_BAG6X1_1__.RAST.CDS.3762 and Bacillus_wiedmannii_BAG6X1_1__.RAST.CDS.3546 and Bacillus_wiedmannii_BAG6X1_1__.RAST.CDS.3566 and Bacillus_wiedmannii_BAG6X1_1__.RAST.CDS.3275 and Bacillus_wiedmannii_BAG6X1_1__.RAST.CDS.3274 and (Bacillus_wiedmannii_BAG6X1_1__.RAST.CDS.983 or Bacillus_wiedmannii_BAG6X1_1__.RAST.CDS.3397 or Bacillus_wiedmannii_BAG6X1_1__.RAST.CDS.1850) and unknown gene and Bacillus_wiedmannii_BAG6X1_1__.RAST.CDS.5241 and Bacillus_wiedmannii_BAG6X1_1__.RAST.CDS.3531

3. Protein biosynthesis (pbiosynthesis)
   → Protein biosynthesis  (cytosol)
   Genes: Bacillus_wiedmannii_BAG6X1_1__.RAST.CDS.4470 and Bacillus_wiedmannii_BAG6X1_1__.RAST.CDS.4105 and Bacillus_wiedmannii_BAG6X1_1__.RAST.CDS.5423 and Bacillus_wiedmannii_BAG6X1_1__.RAST.CDS.4371 and Bacillus_wiedmannii_BAG6X1_1__.RAST.CDS.5619 and Bacillus_wiedmannii_BAG6X1_1__.RAST.CDS.5645 and Bacillus_wiedmannii_BAG6X1_1__.RAST.CDS.4285 and Bacillus_wiedmannii_BAG6X1_1__.RAST.CDS.5075 and unknown gene and Bacillus_wiedmannii_BAG6X1_1__.RAST.CDS.5597 and Bacillus_wiedmannii_BAG6X1_1__.RAST.CDS.4270 and Bacillus_wiedmannii_BAG6X1_1__.RAST.CDS.4284 and Bacillus_wiedmannii_BAG6X1_1__.RAST.CDS.5217 and Bacillus_wiedmannii_BAG6X1_1__.RAST.CDS.5634 and Bacillus_wiedmannii_BAG6X1_1__.RAST.CDS.5611 and Bacillus_wiedmannii_BAG6X1_1__.RAST.CDS.4159 and Bacillus_wiedmannii_BAG6X1_1__.RAST.CDS.5761 and Bacillus_wiedmannii_BAG6X1_1__.RAST.CDS.5800 and (Bacillus_wiedmannii_BAG6X1_1__.RAST.CDS.2973 or Bacillus_wiedmannii_BAG6X1_1__.RAST.CDS.662) and Bacillus_wiedmannii_BAG6X1_1__.RAST.CDS.4023 and Bacillus_wiedmannii_BAG6X1_1__.RAST.CDS.5622 and Bacillus_wiedmannii_BAG6X1_1__.RAST.CDS.5604 and Bacillus_wiedmannii_BAG6X1_1__.RAST.CDS.5609 and Bacillus_wiedmannii_BAG6X1_1__.RAST.CDS.5589 and Bacillus_wiedmannii_BAG6X1_1__.RAST.CDS.5590 and Bacillus_wiedmannii_BAG6X1_1__.RAST.CDS.5618 and Bacillus_wiedmannii_BAG6X1_1__.RAST.CDS.5643 and Bacillus_wiedmannii_BAG6X1_1__.RAST.CDS.5222 and Bacillus_wiedmannii_BAG6X1_1__.RAST.CDS.5627 and Bacillus_wiedmannii_BAG6X1_1__.RAST.CDS.5775 and Bacillus_wiedmannii_BAG6X1_1__.RAST.CDS.5220 and Bacillus_wiedmannii_BAG6X1_1__.RAST.CDS.5617 and Bacillus_wiedmannii_BAG6X1_1__.RAST.CDS.3542 and Bacillus_wiedmannii_BAG6X1_1__.RAST.CDS.5614 and Bacillus_wiedmannii_BAG6X1_1__.RAST.CDS.4174 and Bacillus_wiedmannii_BAG6X1_1__.RAST.CDS.4122 and Bacillus_wiedmannii_BAG6X1_1__.RAST.CDS.5628 and Bacillus_wiedmannii_BAG6X1_1__.RAST.CDS.5605 and Bacillus_wiedmannii_BAG6X1_1__.RAST.CDS.5422 and Bacillus_wiedmannii_BAG6X1_1__.RAST.CDS.4161 and Bacillus_wiedmannii_BAG6X1_1__.RAST.CDS.5236 and Bacillus_wiedmannii_BAG6X1_1__.RAST.CDS.5621 and Bacillus_wiedmannii_BAG6X1_1__.RAST.CDS.4271 and Bacillus_wiedmannii_BAG6X1_1__.RAST.CDS.5623 and (Bacillus_wiedmannii_BAG6X1_1__.RAST.CDS.1681 or Bacillus_wiedmannii_BAG6X1_1__.RAST.CDS.3594) and Bacillus_wiedmannii_BAG6X1_1__.RAST.CDS.5607 and Bacillus_wiedmannii_BAG6X1_1__.RAST.CDS.5616 and Bacillus_wiedmannii_BAG6X1_1__.RAST.CDS.5606 and (Bacillus_wiedmannii_BAG6X1_1__.RAST.CDS.1676 or Bacillus_wiedmannii_BAG6X1_1__.RAST.CDS.5112) and Bacillus_wiedmannii_BAG6X1_1__.RAST.CDS.5633 and Bacillus_wiedmannii_BAG6X1_1__.RAST.CDS.5598 and Bacillus_wiedmannii_BAG6X1_1__.RAST.CDS.4037 and (Bacillus_wiedmannii_BAG6X1_1__.RAST.CDS.1859 or Bacillus_wiedmannii_BAG6X1_1__.RAST.CDS.4287) and Bacillus_wiedmannii_BAG6X1_1__.RAST.CDS.5599 and (Bacillus_wiedmannii_BAG6X1_1__.RAST.CDS.1687 or Bacillus_wiedmannii_BAG6X1_1__.RAST.CDS.4121) and Bacillus_wiedmannii_BAG6X1_1__.RAST.CDS.5620 and Bacillus_wiedmannii_BAG6X1_1__.RAST.CDS.3622 and Bacillus_wiedmannii_BAG6X1_1__.RAST.CDS.5610 and (Bacillus_wiedmannii_BAG6X1_1__.RAST.CDS.4060 or Bacillus_wiedmannii_BAG6X1_1__.RAST.CDS.3982) and Bacillus_wiedmannii_BAG6X1_1__.RAST.CDS.5624 and Bacillus_wiedmannii_BAG6X1_1__.RAST.CDS.3525 and Bacillus_wiedmannii_BAG6X1_1__.RAST.CDS.3538 and Bacillus_wiedmannii_BAG6X1_1__.RAST.CDS.5424 and Bacillus_wiedmannii_BAG6X1_1__.RAST.CDS.4272 and Bacillus_wiedmannii_BAG6X1_1__.RAST.CDS.3556 and Bacillus_wiedmannii_BAG6X1_1__.RAST.CDS.5595 and Bacillus_wiedmannii_BAG6X1_1__.RAST.CDS.5612 and unknown gene and Bacillus_wiedmannii_BAG6X1_1__.RAST.CDS.5608 and Bacillus_wiedmannii_BAG6X1_1__.RAST.CDS.5613 and unknown gene and Bacillus_wiedmannii_BAG6X1_1__.RAST.CDS.3506 and (Bacillus_wiedmannii_BAG6X1_1__.RAST.CDS.4815 or Bacillus_wiedmannii_BAG6X1_1__.RAST.CDS.4380) and Bacillus_wiedmannii_BAG6X1_1__.RAST.CDS.5635 and (Bacillus_wiedmannii_BAG6X1_1__.RAST.CDS.3564 or Bacillus_wiedmannii_BAG6X1_1__.RAST.CDS.2791) and Bacillus_wiedmannii_BAG6X1_1__.RAST.CDS.5615 and Bacillus_wiedmannii_BAG6X1_1__.RAST.CDS.5250

4. RNA transcription (rtranscription)
   → RNA transcription  (cytosol)
   Genes: Bacillus_wiedmannii_BAG6X1_1__.RAST.CDS.5630 and unknown gene and Bacillus_wiedmannii_BAG6X1_1__.RAST.CDS.3539 and (Bacillus_wiedmannii_BAG6X1_1__.RAST.CDS.5213 or Bacillus_wiedmannii_BAG6X1_1__.RAST.CDS.1696) and Bacillus_wiedmannii_BAG6X1_1__.RAST.CDS.5214 and Bacillus_wiedmannii_BAG6X1_1__.RAST.CDS.3547 and Bacillus_wiedmannii_BAG6X1_1__.RAST.CDS.1009 and Bacillus_wiedmannii_BAG6X1_1__.RAST.CDS.5235 and Bacillus_wiedmannii_BAG6X1_1__.RAST.CDS.5596 and Bacillus_wiedmannii_BAG6X1_1__.RAST.CDS.4007 and unknown gene and Bacillus_wiedmannii_BAG6X1_1__.RAST.CDS.3514 and Bacillus_wiedmannii_BAG6X1_1__.RAST.CDS.5631

Boundary reactions, cytosol, leaves the system: 2-(Hydroxymethyl)phenol; 4-Hydroxy-benzyl alcohol; 5-deoxyribose; 5-Methylthio-D-ribose; S-Adenosyl-4-methylthio-2-oxobutanoate; Hydroquinone; Sodium; Biotin; 5-Deoxyadenosine; teichuronic acid (GlcA + GalNac, 45 repeating unit); [ThiS protein].

Boundary reactions, cytosol, both ways: 4,5-dihydroxy-2,3-pentanedione; Produced biomass; Peptidoglycan polymer (n-1 subunits); Sulfur; Thiocarboxy-[ThiS protein].

Boundary reactions, extracellular space, both ways: 2-Hydroxyphenylacetate; 2-Oxobutanoate; 4-Aminobutanoate; 4-hydroxyphenylacetate; 5-Aminosalicylic Acid (Mesalamine); 5-Fluorouracil; 7-Aminoclonazepam; L-cysteate(1-); Tyr-194 of apo-glycogenin protein (primer for glycogen synthesis); Acetate; N-Acetyl-5-Aminosalicylic Acid; Acetoacetate; Acetaldehyde; N-acetyl-D-glucosamine; N-Acetylisoniazid; (R)-Acetoin; Adenosine; Adenosylcobalamin; D-alanine; L-alanine; L-alanyl-L-aspartate; L-alanyl-L-glutamine; L-alanyl-L-glutamate; L-alanylglycine; L-alanyl-L-histidine; L-alanyl-L-leucine; L-alanyl-L-threonine; 7-Amino Nitrozepam; Arbutin; L-arginine; Arsenobetaine; L-asparagine; arsenite; arsenate; L-aspartate; (R)-3-hydroxybutyrate; Biotin; Butyrate; butanesulfonate; benzoate; Benzamide; calcium(2+); Cadmium; cellobiose; L-cysteinylglycine; Chloramphenicol; Choline; Citrate; Chloride; Carbon dioxide; Co2+; crotonobetaine; Cu2+; L-cysteine; Clonazepam; Dextrin; Gemcitabine; 2,2-Difluorodeoxyuridine; 2-deoxy-D-ribose; ethanesulfonate; Ethanol; 5-Fluorocytosine; Fe2+; Fe3+; Ferrichrome; Folate; Formate; D-Fructose; galactitol; D-Glucosamine; gamma-butyrobetaine; glycolaldehyde; D-glucose; D-gluconate; L-glutamine; L-glutamate; Glycine; Glycyl-L-asparagine; Glycyl-L-aspartate; glycine betaine; Glycerol; Glycerol 3-phosphate; Gly-Cys; Glycyl-L-glutamine; Glycyl-L-glutamate; glycogen, structure 2 (glycogenin-1,6-{7[1,4-Glc], 4[1,4-Glc]}); glycogen, structure 4 (glycogenin-1,6-{2[1,4-Glc], [1,4-Glc]}); glycogen, structure 5 (glycogenin-2[1,4-Glc]); Glycylleucine; Glycyl-L-methionine; Glycylphenylalanine; Glycylproline; Glycyl-L-tyrosine; proton; Water; Hydrogen sulfide; hexanesulfonate; Hg2+; L-histidine; Hypoxanthine; L-isoleucine; Isethionic acid; Isoniazid; potassium; L-lactate; L-leucine; L-lysine; Maltose; Maltohexaose; maltotriose; D-Mannose; methanol; D-Methionine; L-methionine; L-methionyl-L-alanine; L-methionine-R-sulfoxide; L-Methionine Sulfoxide; magnesium; Mn2+; D-Mannitol; Molybdate; 3-(n-Morpholino)Propanesulfonic Acid; Menaquinone 7; Menaquinone 8; methanesulfonate; Sodium; Nicotinate; Nitrosochloramphenicol; Ammonium; Nitrite; Nitrate; Nitrazepam, Benzalin, Neozepam; O2; octadecanoate (n-C18:0); Ornithine; Orotate; oxalate(2-); Lead; L-phenylalanine; Protoheme; hydrogenphosphate; Pimelate; (R)-Pantothenate; Diphosphate; L-proline; Putrescine; Pyruvate; R406; R788 (Fostamatinib); D-ribose.

Boundary reactions, extracellular space, both ways: Riboflavin; Salicin; D-glucitol; D-serine; L-serine; sulfate; Spermidine; starch, structure 1 (1,6-{7[1,4-Glc], 4[1,4-Glc]}); starch, structure 2 (1,6-{2[1,4-Glc], [1,4-Glc]}); Succinate; Sucrose; sulfoacetate; Taurine; Thiamin; L-threonine; Trehalose; L-tryptophan; L-tyrosine; uracil; Urea; L-valine; Xanthine; Zinc.

Genes: Bacillus_wiedmannii_BAG6X1_1__.RAST.CDS.5238, Bacillus_wiedmannii_BAG6X1_1__.RAST.CDS.2201, Bacillus_wiedmannii_BAG6X1_1__.RAST.CDS.4289, Bacillus_wiedmannii_BAG6X1_1__.RAST.CDS.4316, Bacillus_wiedmannii_BAG6X1_1__.RAST.CDS.5242, Bacillus_wiedmannii_BAG6X1_1__.RAST.CDS.5807, Bacillus_wiedmannii_BAG6X1_1__.RAST.CDS.5237, Bacillus_wiedmannii_BAG6X1_1__.RAST.CDS.2258, Bacillus_wiedmannii_BAG6X1_1__.RAST.CDS.4038, Bacillus_wiedmannii_BAG6X1_1__.RAST.CDS.5438, Bacillus_wiedmannii_BAG6X1_1__.RAST.CDS.5439, Bacillus_wiedmannii_BAG6X1_1__.RAST.CDS.3763, Bacillus_wiedmannii_BAG6X1_1__.RAST.CDS.4008, Bacillus_wiedmannii_BAG6X1_1__.RAST.CDS.5256, Bacillus_wiedmannii_BAG6X1_1__.RAST.CDS.1671, Bacillus_wiedmannii_BAG6X1_1__.RAST.CDS.3192, Bacillus_wiedmannii_BAG6X1_1__.RAST.CDS.5221, Bacillus_wiedmannii_BAG6X1_1__.RAST.CDS.3762, Bacillus_wiedmannii_BAG6X1_1__.RAST.CDS.3546, Bacillus_wiedmannii_BAG6X1_1__.RAST.CDS.3566, Bacillus_wiedmannii_BAG6X1_1__.RAST.CDS.3275, Bacillus_wiedmannii_BAG6X1_1__.RAST.CDS.3274, Bacillus_wiedmannii_BAG6X1_1__.RAST.CDS.983, Bacillus_wiedmannii_BAG6X1_1__.RAST.CDS.3397, Bacillus_wiedmannii_BAG6X1_1__.RAST.CDS.1850, Bacillus_wiedmannii_BAG6X1_1__.RAST.CDS.5241, Bacillus_wiedmannii_BAG6X1_1__.RAST.CDS.3531, Bacillus_wiedmannii_BAG6X1_1__.RAST.CDS.4470, Bacillus_wiedmannii_BAG6X1_1__.RAST.CDS.4105, Bacillus_wiedmannii_BAG6X1_1__.RAST.CDS.5423, Bacillus_wiedmannii_BAG6X1_1__.RAST.CDS.4371, Bacillus_wiedmannii_BAG6X1_1__.RAST.CDS.5619, Bacillus_wiedmannii_BAG6X1_1__.RAST.CDS.5645, Bacillus_wiedmannii_BAG6X1_1__.RAST.CDS.4285, Bacillus_wiedmannii_BAG6X1_1__.RAST.CDS.5075, Bacillus_wiedmannii_BAG6X1_1__.RAST.CDS.5597, Bacillus_wiedmannii_BAG6X1_1__.RAST.CDS.4270, Bacillus_wiedmannii_BAG6X1_1__.RAST.CDS.4284, Bacillus_wiedmannii_BAG6X1_1__.RAST.CDS.5217, Bacillus_wiedmannii_BAG6X1_1__.RAST.CDS.5634, Bacillus_wiedmannii_BAG6X1_1__.RAST.CDS.5611, Bacillus_wiedmannii_BAG6X1_1__.RAST.CDS.4159, Bacillus_wiedmannii_BAG6X1_1__.RAST.CDS.5761, Bacillus_wiedmannii_BAG6X1_1__.RAST.CDS.5800, Bacillus_wiedmannii_BAG6X1_1__.RAST.CDS.2973, Bacillus_wiedmannii_BAG6X1_1__.RAST.CDS.662, Bacillus_wiedmannii_BAG6X1_1__.RAST.CDS.4023, Bacillus_wiedmannii_BAG6X1_1__.RAST.CDS.5622, Bacillus_wiedmannii_BAG6X1_1__.RAST.CDS.5604, Bacillus_wiedmannii_BAG6X1_1__.RAST.CDS.5609, Bacillus_wiedmannii_BAG6X1_1__.RAST.CDS.5589, Bacillus_wiedmannii_BAG6X1_1__.RAST.CDS.5590, Bacillus_wiedmannii_BAG6X1_1__.RAST.CDS.5618, Bacillus_wiedmannii_BAG6X1_1__.RAST.CDS.5643, Bacillus_wiedmannii_BAG6X1_1__.RAST.CDS.5222, Bacillus_wiedmannii_BAG6X1_1__.RAST.CDS.5627, Bacillus_wiedmannii_BAG6X1_1__.RAST.CDS.5775, Bacillus_wiedmannii_BAG6X1_1__.RAST.CDS.5220, Bacillus_wiedmannii_BAG6X1_1__.RAST.CDS.5617, Bacillus_wiedmannii_BAG6X1_1__.RAST.CDS.3542, Bacillus_wiedmannii_BAG6X1_1__.RAST.CDS.5614, Bacillus_wiedmannii_BAG6X1_1__.RAST.CDS.4174, Bacillus_wiedmannii_BAG6X1_1__.RAST.CDS.4122, Bacillus_wiedmannii_BAG6X1_1__.RAST.CDS.5628, Bacillus_wiedmannii_BAG6X1_1__.RAST.CDS.5605, Bacillus_wiedmannii_BAG6X1_1__.RAST.CDS.5422, Bacillus_wiedmannii_BAG6X1_1__.RAST.CDS.4161, Bacillus_wiedmannii_BAG6X1_1__.RAST.CDS.5236, Bacillus_wiedmannii_BAG6X1_1__.RAST.CDS.5621, Bacillus_wiedmannii_BAG6X1_1__.RAST.CDS.4271, Bacillus_wiedmannii_BAG6X1_1__.RAST.CDS.5623, Bacillus_wiedmannii_BAG6X1_1__.RAST.CDS.1681, Bacillus_wiedmannii_BAG6X1_1__.RAST.CDS.3594, Bacillus_wiedmannii_BAG6X1_1__.RAST.CDS.5607, Bacillus_wiedmannii_BAG6X1_1__.RAST.CDS.5616, Bacillus_wiedmannii_BAG6X1_1__.RAST.CDS.5606, Bacillus_wiedmannii_BAG6X1_1__.RAST.CDS.1676, Bacillus_wiedmannii_BAG6X1_1__.RAST.CDS.5112, Bacillus_wiedmannii_BAG6X1_1__.RAST.CDS.5633, Bacillus_wiedmannii_BAG6X1_1__.RAST.CDS.5598, Bacillus_wiedmannii_BAG6X1_1__.RAST.CDS.4037, Bacillus_wiedmannii_BAG6X1_1__.RAST.CDS.1859, Bacillus_wiedmannii_BAG6X1_1__.RAST.CDS.4287, Bacillus_wiedmannii_BAG6X1_1__.RAST.CDS.5599, Bacillus_wiedmannii_BAG6X1_1__.RAST.CDS.1687, Bacillus_wiedmannii_BAG6X1_1__.RAST.CDS.4121, Bacillus_wiedmannii_BAG6X1_1__.RAST.CDS.5620, Bacillus_wiedmannii_BAG6X1_1__.RAST.CDS.3622, Bacillus_wiedmannii_BAG6X1_1__.RAST.CDS.5610, Bacillus_wiedmannii_BAG6X1_1__.RAST.CDS.4060, Bacillus_wiedmannii_BAG6X1_1__.RAST.CDS.3982, Bacillus_wiedmannii_BAG6X1_1__.RAST.CDS.5624, Bacillus_wiedmannii_BAG6X1_1__.RAST.CDS.3525, Bacillus_wiedmannii_BAG6X1_1__.RAST.CDS.3538, Bacillus_wiedmannii_BAG6X1_1__.RAST.CDS.5424, Bacillus_wiedmannii_BAG6X1_1__.RAST.CDS.4272, Bacillus_wiedmannii_BAG6X1_1__.RAST.CDS.3556, Bacillus_wiedmannii_BAG6X1_1__.RAST.CDS.5595, Bacillus_wiedmannii_BAG6X1_1__.RAST.CDS.5612, Bacillus_wiedmannii_BAG6X1_1__.RAST.CDS.5608, Bacillus_wiedmannii_BAG6X1_1__.RAST.CDS.5613, Bacillus_wiedmannii_BAG6X1_1__.RAST.CDS.3506, Bacillus_wiedmannii_BAG6X1_1__.RAST.CDS.4815, Bacillus_wiedmannii_BAG6X1_1__.RAST.CDS.4380, Bacillus_wiedmannii_BAG6X1_1__.RAST.CDS.5635, Bacillus_wiedmannii_BAG6X1_1__.RAST.CDS.3564, Bacillus_wiedmannii_BAG6X1_1__.RAST.CDS.2791, Bacillus_wiedmannii_BAG6X1_1__.RAST.CDS.5615, Bacillus_wiedmannii_BAG6X1_1__.RAST.CDS.5250, Bacillus_wiedmannii_BAG6X1_1__.RAST.CDS.5630, Bacillus_wiedmannii_BAG6X1_1__.RAST.CDS.3539, Bacillus_wiedmannii_BAG6X1_1__.RAST.CDS.5213, Bacillus_wiedmannii_BAG6X1_1__.RAST.CDS.1696, Bacillus_wiedmannii_BAG6X1_1__.RAST.CDS.5214, Bacillus_wiedmannii_BAG6X1_1__.RAST.CDS.3547, Bacillus_wiedmannii_BAG6X1_1__.RAST.CDS.1009, Bacillus_wiedmannii_BAG6X1_1__.RAST.CDS.5235, Bacillus_wiedmannii_BAG6X1_1__.RAST.CDS.5596, Bacillus_wiedmannii_BAG6X1_1__.RAST.CDS.4007, Bacillus_wiedmannii_BAG6X1_1__.RAST.CDS.3514, Bacillus_wiedmannii_BAG6X1_1__.RAST.CDS.5631